2014_09_19_dead (marichards/methanococcus): Phenylalanine, tyrosine and tryptophan biosynthesis
Organism: an organism or community that the file does not name
19 reactions and 17 genes.
The model file names no subsystems; reactions are grouped by the subsystem or pathway that their identifiers have in BiGG, VMH, KEGG or MetaCyc, so a group may be only a fragment of its pathway.

1. L-Aspartate:2-oxoglutarate aminotransferase, EC 2.6.1.57, 2.6.1.78
   Oxaloacetate + Pretyrosine <=> L-Aspartate + Prephenate  (cytosol)
   Genes: mmp1072 or mmp1527

2. Prephenate hydro-lyase (decarboxylating), EC 4.2.1.51, 4.2.1.91
   H + Prephenate => CO2 + H2O + Phenylpyruvate  (cytosol)
   Genes: mmp1528

3. Prephenate:NADP+ oxidoreductase(decarboxylating), EC 1.3.1.13, 1.3.1.43
   NADP + Prephenate => CO2 + NADPH + p-hydroxyphenylpyruvate  (cytosol)
   Genes: mmp1514

4. Prephenate:NAD+ oxidoreductase(decarboxylating), EC 1.3.1.12, 1.3.1.43, 1.3.1.52
   NAD + Prephenate => CO2 + NADH + p-hydroxyphenylpyruvate  (cytosol)
   Genes: mmp1514

5. ATP:shikimate 3-phosphotransferase, EC 2.7.1.71
   ATP + Shikimate <=> ADP + 3-phosphoshikimate  (cytosol)
   Genes: mmp0320

6. Phosphoenolpyruvate:3-phosphoshikimate, EC 2.5.1.19
   Phosphoenolpyruvate + 3-phosphoshikimate <=> H + Phosphate + 5-O-1-Carboxyvinyl-3-phosphoshikimate  (cytosol)
   Genes: mmp1205

7. 5-O-(1-Carboxyvinyl)-3-phosphoshikimate phosphate-lyase, EC 4.2.3.5
   5-O-1-Carboxyvinyl-3-phosphoshikimate => H + Phosphate + Chorismate  (cytosol)
   Genes: mmp1333

8. Chorismate pyruvate-lyase (amino-accepting), EC 4.1.3.27
   NH3 + Chorismate => H + H2O + Pyruvate + Anthranilate  (cytosol)
   Genes: mmp1006 and mmp1005

9. N-(5-Phospho-D-ribosyl)anthranilate:pyrophosphate, EC 2.4.2.18
   PRPP + Anthranilate => PPi + N-5-phosphoribosyl-anthranilate  (cytosol)
   Genes: mmp1007

10. N-(5-Phospho-beta-D-ribosyl)anthranilate ketol-isomerase, EC 5.3.1.24
   N-5-phosphoribosyl-anthranilate <=> 1-2-carboxyphenylamino-1-deoxyribulose_5-phosphate  (cytosol)
   Genes: mmp1004

11. 1-(2-Carboxyphenylamino)-1-deoxy-D-ribulose-5-phosphate, EC 4.1.1.48
   H + 1-2-carboxyphenylamino-1-deoxyribulose_5-phosphate => CO2 + H2O + Indoleglycerol_phosphate  (cytosol)
   Genes: mmp1008

12. (1S,2R)-1-C-(indol-3-yl)glycerol 3-phosphate, EC 4.1.2.8, 4.2.1.20
   Indoleglycerol_phosphate <=> Glyceraldehyde3-phosphate + indol  (cytosol)
   Genes: mmp1002 and mmp1003

13. L-Serine hydro-lyase (adding indoleglycerol-phosphate), EC 4.2.1.20
   L-Serine + indol => H2O + L-Tryptophan  (cytosol)
   Genes: mmp1002 and mmp1003

14. Chorismate pyruvate-lyase (amino-accepting), EC 4.1.3.27
   L-Glutamine + Chorismate => H + L-Glutamate + Pyruvate + Anthranilate  (cytosol)
   Genes: mmp1006 and mmp1005

15. Chorismate pyruvatemutase, EC 5.4.99.5
   Chorismate => Prephenate  (cytosol)

16. Shikimate:NADP+ 5-oxidoreductase, EC 1.1.1.25, 1.1.1.282
   NADP + Shikimate <=> H + NADPH + 3-Dehydroshikimate  (cytosol)
   Genes: mmp0936

17. Phosphoenolpyruvate:D-erythrose-4-phosphate, EC 2.5.1.54, 4.1.2.15
   H2O + Phosphoenolpyruvate + D-Erythrose4-phosphate => H + DAHP + Phosphate  (cytosol)
   Genes: mmp1528

18. 2-Dehydro-3-deoxy-D-arabino-heptonate 7-phosphate phosphate-lyase, EC 4.2.3.4, 4.6.1.3
   DAHP => H + 5-Dehydroquinate + Phosphate  (cytosol)
   Genes: mmp0006

19. 3-Dehydroquinate hydro-lyase, EC 4.2.1.10
   5-Dehydroquinate => H2O + 3-Dehydroshikimate  (cytosol)
   Genes: mmp1394

Genes: mmp0006, mmp1002, mmp1003, mmp1008, mmp1394, mmp1072, mmp1527, mmp1528, mmp1006, mmp1005, mmp1333, mmp1205, mmp1514, mmp0320, mmp1004, mmp0936, mmp1007